Pathway: Biosynthesis of secondary metabolites - Formosa sp. Hel3_A1_48 (part 2 of 2)
KEGG pathway foh01110
Organism: Formosa sp. Hel3_A1_48 (Prokaryotes > Bacteria > Bacteroidota > Formosa)
Genes are placed on KEGG's reference pathway by orthology. The organism may not use every step.

[Further reactions]
  Glycine <=> Ammonia. Glycine + Tetrahydrofolate + NAD+ <=> 5,10-Methylenetetrahydrofolate + Ammonia + CO2 + NADH + H+ (R01221, EC 1.4.1.27). Catalysed by glycine cleavage system P protein (glycine dehydrogenase): FORMA_08140; dihydrolipoyl dehydrogenase: FORMA_00540, FORMA_00830; glycine cleavage system T protein (aminomethyltransferase): FORMA_18630; glycine cleavage system H protein: FORMA_13880.
  2-Methoxy-6-all-trans-polyprenyl-1,4-benzoquinol <=> 5-Methoxy-2-methyl-3-(all-trans-polyprenyl)benzene-1,4-diol. S-Adenosyl-L-methionine + 2-Methoxy-6-all-trans-polyprenyl-1,4-benzoquinol <=> S-Adenosyl-L-homocysteine + 5-Methoxy-2-methyl-3-(all-trans-polyprenyl)benzene-1,4-diol (R09737, EC 2.1.1.201). Catalysed by demethylmenaquinone methyltransferase / 2-methoxy-6-polyprenyl-1,4-benzoquinol methylase: FORMA_07000.
  D-Fructose 6-phosphate <=> D-Mannose 6-phosphate. D-Mannose 6-phosphate <=> D-Fructose 6-phosphate (R00772, EC 5.3.1.8). Catalysed by mannose-6-phosphate isomerase: FORMA_15990.
  D-Mannose 6-phosphate <=> D-Mannose 1-phosphate (R01818, EC 5.4.2.8). Catalysed by phosphomannomutase: FORMA_18390.
  D-Glyceraldehyde 3-phosphate + Pyruvate <=> 1-Deoxy-D-xylulose 5-phosphate. Pyruvate + D-Glyceraldehyde 3-phosphate <=> 1-Deoxy-D-xylulose 5-phosphate + CO2 (R05636, EC 2.2.1.7). Catalysed by 1-deoxy-D-xylulose-5-phosphate synthase: FORMA_13490.
  Anthraniloyl-CoA <=> 2-Methylquinolin-4-ol. Anthraniloyl-CoA + 2 Malonyl-CoA <=> 2-Methylquinolin-4-ol + 3 CO2 + 3 CoA (R12049, EC 2.3.1.-). Catalysed by acyl carrier protein: FORMA_11470.
  Indoleglycerol phosphate <=> Indole. Indoleglycerol phosphate <=> Indole + D-Glyceraldehyde 3-phosphate (R02340, EC 4.2.1.20). Catalysed by tryptophan synthase alpha chain: FORMA_06280; tryptophan synthase beta chain: FORMA_06270.
  L-Methionine <=> S-Adenosyl-L-methionine. Orthophosphate + Diphosphate + S-Adenosyl-L-methionine <=> ATP + L-Methionine + H2O (R00177, EC 2.5.1.6). Catalysed by S-adenosylmethionine synthetase: FORMA_09430.
  ADP-glucose <=> Amylose. ADP-glucose + Amylose <=> ADP + Amylose (R02421, EC 2.4.1.21). Catalysed by starch synthase: FORMA_12890.
  alpha-Carotene <=> Zeinoxanthin. alpha-Carotene + 2 Reduced ferredoxin + H+ + Oxygen <=> Zeinoxanthin + 2 Oxidized ferredoxin + H2O (R07530, EC 1.14.15.24). Catalysed by beta-carotene 3-hydroxylase: FORMA_06010.
  Canthaxanthin <=> Phoenicoxanthin. Canthaxanthin + 2 Reduced ferredoxin + H+ + Oxygen <=> Phoenicoxanthin + 2 Oxidized ferredoxin + H2O (R07568, EC 1.14.15.24). Catalysed by beta-carotene 3-hydroxylase: FORMA_06010.
  Phoenicoxanthin <=> Astaxanthin. Phoenicoxanthin + 2 Reduced ferredoxin + H+ + Oxygen <=> Astaxanthin + 2 Oxidized ferredoxin + H2O (R07572, EC 1.14.15.24). Catalysed by beta-carotene 3-hydroxylase: FORMA_06010.
  L-Arogenate <=> L-Phenylalanine. L-Arogenate <=> L-Phenylalanine + H2O + CO2 (R00691, EC 4.2.1.51). Catalysed by prephenate dehydratase: FORMA_09390.
  trans,trans-Farnesyl diphosphate <=> di-trans,poly-cis-Undecaprenyl diphosphate. trans,trans-Farnesyl diphosphate + 8 Isopentenyl diphosphate <=> di-trans,poly-cis-Undecaprenyl diphosphate + 8 Diphosphate (R06447, EC 2.5.1.31). Catalysed by undecaprenyl diphosphate synthase: FORMA_10120.
  trans,trans-Farnesyl diphosphate <=> all-trans-Octaprenyl diphosphate. trans,trans-Farnesyl diphosphate + 5 Isopentenyl diphosphate <=> all-trans-Octaprenyl diphosphate + 5 Diphosphate (R09248, EC 2.5.1.90). Catalysed by octaprenyl-diphosphate synthase: FORMA_14570.
  Acyl-carrier protein + Malonyl-CoA <=> Malonyl-[acyl-carrier protein]. Malonyl-CoA + Acyl-carrier protein <=> CoA + Malonyl-[acyl-carrier protein] (R01626, EC 2.3.1.39). Catalysed by [acyl-carrier-protein] S-malonyltransferase: FORMA_09570.
  Acetyl-CoA <=> Malonyl-CoA. ATP + Acetyl-CoA + HCO3- <=> ADP + Orthophosphate + Malonyl-CoA (R00742, EC 6.4.1.2). Catalysed by acetyl-CoA carboxylase, biotin carboxylase subunit: FORMA_10220; acetyl-CoA carboxylase carboxyl transferase subunit alpha: FORMA_05840; acetyl-CoA carboxylase carboxyl transferase subunit beta: FORMA_07050; acetyl-CoA carboxylase biotin carboxyl carrier protein: FORMA_10230.
  Acetaldehyde <=> Acetate. Acetaldehyde + NAD+ + H2O <=> Acetate + NADH + H+ (R00710, EC 1.2.1.3). Catalysed by aldehyde dehydrogenase (NAD+): FORMA_17800.
  Acetate <=> Acetyl-CoA. ATP + Acetate + CoA <=> AMP + Diphosphate + Acetyl-CoA (R00235, EC 6.2.1.1). Catalysed by acetyl-CoA synthetase: FORMA_19120.
  Propanoyl-CoA + Acetyl-CoA <=> 2-Methylacetoacetyl-CoA. Propanoyl-CoA + Acetyl-CoA <=> CoA + 2-Methylacetoacetyl-CoA (R00927, EC 2.3.1.16). Catalysed by acetyl-CoA acyltransferase: FORMA_16970.
  cis-beta-D-Glucosyl-2-hydroxycinnamate <=> cis-2-Hydroxycinnamate. cis-beta-D-Glucosyl-2-hydroxycinnamate + H2O <=> cis-2-Hydroxycinnamate + D-Glucose (R04998, EC 3.2.1.21). Catalysed by beta-glucosidase: FORMA_07150, FORMA_09630.
  Malonyl-CoA <=> Dodecanoyl-[acyl-carrier protein]. Malonyl-CoA + Acetyl-CoA <=> Dodecanoyl-[acyl-carrier protein] (R11671). Catalysed by 3-oxoacyl-[acyl-carrier protein] reductase: FORMA_06700, FORMA_17690, FORMA_18780; enoyl-[acyl-carrier protein] reductase I: FORMA_02970; [acyl-carrier-protein] S-malonyltransferase: FORMA_09570.
  L-Aspartate <=> Oxaloacetate. L-Aspartate + 2-Oxoglutarate <=> Oxaloacetate + L-Glutamate (R00355, EC 2.6.1.1). Catalysed by aspartate aminotransferase: FORMA_06500, FORMA_06970.
  Oxaloacetate <=> Phosphoenolpyruvate. ATP + Oxaloacetate <=> ADP + Phosphoenolpyruvate + CO2 (R00341, EC 4.1.1.49). Catalysed by phosphoenolpyruvate carboxykinase (ATP): FORMA_08850.
  Pyruvate <=> Phosphoenolpyruvate. ATP + Pyruvate <=> ADP + Phosphoenolpyruvate (R00200, EC 2.7.1.40). Catalysed by pyruvate kinase: FORMA_11510.
  Pyruvate <=> Acetyl-CoA. Pyruvate + CoA + NAD+ <=> Acetyl-CoA + CO2 + NADH + H+ (R00209, EC 1.2.1.104). Catalysed by pyruvate dehydrogenase E1 component subunit alpha: FORMA_05590; pyruvate dehydrogenase E1 component subunit beta: FORMA_09500; dihydrolipoyl dehydrogenase: FORMA_00540, FORMA_00830; pyruvate dehydrogenase E2 component (dihydrolipoyllysine-residue acetyltransferase): FORMA_05600.
  L-Tyrosine <=> 3-(4-Hydroxyphenyl)pyruvate. L-Tyrosine + 2-Oxoglutarate <=> 3-(4-Hydroxyphenyl)pyruvate + L-Glutamate (R00734, EC 2.6.1.1, 2.6.1.9). Catalysed by aspartate aminotransferase: FORMA_06500, FORMA_06970; histidinol-phosphate aminotransferase: FORMA_18830.
  Dimethylallyl diphosphate <=> tRNA containing 6-isopentenyladenosine. Dimethylallyl diphosphate + tRNA adenine <=> Diphosphate + tRNA containing 6-isopentenyladenosine (R01122, EC 2.5.1.75). Catalysed by tRNA dimethylallyltransferase: FORMA_02900.
  2-Oxoglutarate <=> Succinyl-CoA. 2-Oxoglutarate + CoA + NAD+ <=> Succinyl-CoA + CO2 + NADH + H+ (R08549, EC 1.2.1.105). Catalysed by 2-oxoglutarate dehydrogenase E1 component: FORMA_13580; dihydrolipoyl dehydrogenase: FORMA_00540, FORMA_00830; 2-oxoglutarate dehydrogenase E2 component (dihydrolipoamide succinyltransferase): FORMA_13590, FORMA_15460.
  L-Glutamate <=> 2-Oxoglutarate. 2 L-Glutamate + NADP+ <=> L-Glutamine + 2-Oxoglutarate + NADPH + H+ (R00114, EC 1.4.1.13). Catalysed by glutamate synthase (NADPH) large chain: FORMA_15750; glutamate synthase (NADPH) small chain: FORMA_15760.
  N-Acetyl-L-glutamate <=> N-Acetyl-L-glutamate 5-phosphate. ATP + N-Acetyl-L-glutamate <=> ADP + N-Acetyl-L-glutamate 5-phosphate (R02649, EC 2.7.2.8). Catalysed by acetylglutamate kinase: FORMA_09770.
  Uroporphyrinogen I <=> Coproporphyrinogen I. Uroporphyrinogen I <=> Coproporphyrinogen I + 4 CO2 (R04972, EC 4.1.1.37). Catalysed by uroporphyrinogen decarboxylase: FORMA_12760.
  Protoporphyrin <=> Magnesium protoporphyrin. ATP + Protoporphyrin + Magnesium cation + H2O <=> ADP + Orthophosphate + Magnesium protoporphyrin + 2 H+ (R03877, EC 6.6.1.1). Catalysed by magnesium chelatase subunit I: FORMA_01900.
  Heme <=> Heme O. Heme + H2O + trans,trans-Farnesyl diphosphate <=> Heme O + Diphosphate (R07411, EC 2.5.1.141). Catalysed by heme o synthase: FORMA_10880.
  Heme O <=> Heme A. Heme O + H2O + 2 Acceptor <=> Heme A + 2 Reduced acceptor (R07412, EC 1.17.99.9). Catalysed by heme a synthase: FORMA_01720.
  3-Phospho-D-glycerate <=> 3-Phospho-D-glyceroyl phosphate. ATP + 3-Phospho-D-glycerate <=> ADP + 3-Phospho-D-glyceroyl phosphate (R01512, EC 2.7.2.3). Catalysed by phosphoglycerate kinase: FORMA_12030.
  3-Phospho-D-glycerate <=> 3-Phosphonooxypyruvate. 3-Phospho-D-glycerate + NAD+ <=> 3-Phosphonooxypyruvate + NADH + H+ (R01513, EC 1.1.1.95). Catalysed by D-3-phosphoglycerate dehydrogenase / 2-oxoglutarate reductase: FORMA_00270, FORMA_08300.
  L-Serine <=> Pyruvate. L-Serine <=> Pyruvate + Ammonia (R00220, EC 4.3.1.19). Catalysed by threonine dehydratase: FORMA_18940.
  O-Phospho-L-serine <=> 3-Phosphonooxypyruvate. O-Phospho-L-serine + 2-Oxoglutarate <=> 3-Phosphonooxypyruvate + L-Glutamate (R04173, EC 2.6.1.52). Catalysed by phosphoserine aminotransferase: FORMA_00260.
  L-Serine <=> L-Cysteine. L-Serine + Hydrogen sulfide <=> L-Cysteine + H2O (R00891, EC 4.2.1.22). Catalysed by cystathionine beta-synthase: FORMA_03540, FORMA_16570.
  L-Serine <=> L-Cystathionine. L-Serine + L-Homocysteine <=> L-Cystathionine + H2O (R01290, EC 4.2.1.22). Catalysed by cystathionine beta-synthase: FORMA_03540, FORMA_16570.
  L-Cystathionine <=> L-Homocysteine. L-Cystathionine + H2O <=> L-Homocysteine + Ammonia + Pyruvate (R01286, EC 4.4.1.13). Catalysed by cysteine-S-conjugate beta-lyase: FORMA_00700, FORMA_11070.
  2-(2'-Methylthio)ethylmalic acid <=> 3-(2'-Methylthio)ethylmalic acid (R08620, EC 4.2.1.170). Catalysed by 3-isopropylmalate/(R)-2-methylmalate dehydratase large subunit: FORMA_14510.
  2-Oxo-5-methylthiopentanoic acid <=> Homomethionine. 2-Oxo-5-methylthiopentanoic acid + L-Amino acid <=> Homomethionine + 2-Oxo acid (R08622, EC 2.6.1.-). Catalysed by branched-chain amino acid aminotransferase: FORMA_03800, FORMA_08180.
  2-Phospho-D-glycerate <=> Phosphoenolpyruvate. 2-Phospho-D-glycerate <=> Phosphoenolpyruvate + H2O (R00658, EC 4.2.1.11). Catalysed by enolase 1/2/3: FORMA_07570.
  2-Phospho-D-glycerate <=> 3-Phospho-D-glycerate (R01518, EC 5.4.2.12). Catalysed by 2,3-bisphosphoglycerate-independent phosphoglycerate mutase: FORMA_06780.
  Ammonia <=> L-Glutamine. L-Glutamine + H2O <=> L-Glutamate + Ammonia (R00256, EC 6.3.5.5). Catalysed by carbamoyl-phosphate synthase large subunit: FORMA_17180; carbamoyl-phosphate synthase small subunit: FORMA_07580.
  L-Proline <=> (S)-1-Pyrroline-5-carboxylate. L-Proline + NAD+ <=> (S)-1-Pyrroline-5-carboxylate + NADH + H+ (R01248, EC 1.5.1.2). Catalysed by pyrroline-5-carboxylate reductase: FORMA_09800.
  L-Proline <=> (S)-1-Pyrroline-5-carboxylate. L-Proline + NADP+ <=> (S)-1-Pyrroline-5-carboxylate + NADPH + H+ (R01251, EC 1.5.1.2). Catalysed by pyrroline-5-carboxylate reductase: FORMA_09800.
  L-Proline <=> (S)-1-Pyrroline-5-carboxylate. L-Proline + Quinone <=> (S)-1-Pyrroline-5-carboxylate + Hydroquinone (R01253, EC 1.5.5.2). Catalysed by proline dehydrogenase: FORMA_00140.
  Links D-Glyceraldehyde and D-Glycerate. D-Glyceraldehyde + NAD+ + H2O <=> D-Glycerate + NADH + H+ (R01752, EC 1.2.1.3). Catalysed by aldehyde dehydrogenase (NAD+): FORMA_17800.
  CDP-diacylglycerol <=> Phosphatidylserine. CDP-diacylglycerol + L-Serine <=> CMP + Phosphatidylserine (R01800, EC 2.7.8.8). Catalysed by CDP-diacylglycerol---serine O-phosphatidyltransferase: FORMA_01480.
  Phosphatidylserine <=> Phosphatidylethanolamine. Phosphatidylserine <=> Phosphatidylethanolamine + CO2 (R02055, EC 4.1.1.65). Catalysed by phosphatidylserine decarboxylase: FORMA_06450.
  Phosphatidate <=> CDP-diacylglycerol. CTP + Phosphatidate <=> Diphosphate + CDP-diacylglycerol (R01799, EC 2.7.7.41). Catalysed by phosphatidate cytidylyltransferase: FORMA_06440.
  Phosphatidate <=> 1-Acyl-sn-glycerol 3-phosphate. Phosphatidate + CoA <=> 1-Acyl-sn-glycerol 3-phosphate + Acyl-CoA (R02241, EC 2.3.1.51). Catalysed by 1-acyl-sn-glycerol-3-phosphate acyltransferase: FORMA_12600.
  1,2-Diacyl-sn-glycerol <=> Phosphatidate. ATP + 1,2-Diacyl-sn-glycerol <=> ADP + Phosphatidate (R02240, EC 2.7.1.107). Catalysed by diacylglycerol kinase (ATP): FORMA_11820.
  ADP <=> ATP. ATP + NDP <=> ADP + Nucleoside triphosphate (R00331, EC 2.7.4.6). Catalysed by nucleoside-diphosphate kinase: FORMA_01170.
  L-Ornithine <=> L-Glutamate 5-semialdehyde. L-Ornithine + 2-Oxoglutarate <=> L-Glutamate 5-semialdehyde + L-Glutamate (R00667, EC 2.6.1.13). Catalysed by ornithine--oxo-acid transaminase: FORMA_18040.
  N-Acetyl-L-glutamate 5-semialdehyde <=> N-Acetyl-L-glutamate 5-phosphate. N-Acetyl-L-glutamate 5-semialdehyde + Orthophosphate + NADP+ <=> N-Acetyl-L-glutamate 5-phosphate + NADPH + H+ (R03443, EC 1.2.1.38). Catalysed by N-acetyl-gamma-glutamyl-phosphate reductase: FORMA_09820.
  sn-Glycerol 3-phosphate <=> Glycerone phosphate. sn-Glycerol 3-phosphate + NAD+ <=> Glycerone phosphate + NADH + H+ (R00842, EC 1.1.1.94). Catalysed by glycerol-3-phosphate dehydrogenase (NAD(P)+): FORMA_11700.
  sn-Glycerol 3-phosphate <=> Glycerone phosphate. sn-Glycerol 3-phosphate + NADP+ <=> Glycerone phosphate + NADPH + H+ (R00844, EC 1.1.1.94). Catalysed by glycerol-3-phosphate dehydrogenase (NAD(P)+): FORMA_11700.
  D-Ribulose 5-phosphate <=> D-Xylulose 5-phosphate (R01529, EC 5.1.3.1). Catalysed by ribulose-phosphate 3-epimerase: FORMA_07100.
  2-Polyprenyl-6-methoxy-1,4-benzoquinone <=> 2-Polyprenyl-3-methyl-6-methoxy-1,4-benzoquinone. 2-Polyprenyl-6-methoxy-1,4-benzoquinone + S-Adenosyl-L-methionine <=> 2-Polyprenyl-3-methyl-6-methoxy-1,4-benzoquinone + S-Adenosyl-L-homocysteine (R08774). Catalysed by demethylmenaquinone methyltransferase / 2-methoxy-6-polyprenyl-1,4-benzoquinol methylase: FORMA_07000.
  D-Fructose 6-phosphate <=> D-Fructose 1,6-bisphosphate. ATP + D-Fructose 6-phosphate <=> ADP + D-Fructose 1,6-bisphosphate (R00756, EC 2.7.1.11). Catalysed by 6-phosphofructokinase 1: FORMA_16230.
  D-Fructose 1,6-bisphosphate <=> Glycerone phosphate + D-Glyceraldehyde 3-phosphate (R01068, EC 4.1.2.13). Catalysed by fructose-bisphosphate aldolase, class II: FORMA_07040.
  D-Glyceraldehyde 3-phosphate <=> Glycerone phosphate (R01015, EC 5.3.1.1). Catalysed by triosephosphate isomerase (TIM): FORMA_05130.
  D-Glyceraldehyde 3-phosphate <=> 3-Phospho-D-glyceroyl phosphate. D-Glyceraldehyde 3-phosphate + Orthophosphate + NAD+ <=> 3-Phospho-D-glyceroyl phosphate + NADH + H+ (R01061, EC 1.2.1.12). Catalysed by glyceraldehyde 3-phosphate dehydrogenase (phosphorylating): FORMA_03220, FORMA_06580, FORMA_16240.
  D-Glyceraldehyde 3-phosphate + D-Fructose 6-phosphate <=> D-Erythrose 4-phosphate + D-Xylulose 5-phosphate. D-Fructose 6-phosphate + D-Glyceraldehyde 3-phosphate <=> D-Erythrose 4-phosphate + D-Xylulose 5-phosphate (R01067, EC 2.2.1.1). Catalysed by transketolase: FORMA_05900, FORMA_05910.
  D-Glyceraldehyde 3-phosphate + Sedoheptulose 7-phosphate <=> D-Xylulose 5-phosphate + D-Ribose 5-phosphate. Sedoheptulose 7-phosphate + D-Glyceraldehyde 3-phosphate <=> D-Ribose 5-phosphate + D-Xylulose 5-phosphate (R01641, EC 2.2.1.1). Catalysed by transketolase: FORMA_05900, FORMA_05910.
  D-Ribose 5-phosphate <=> 5-Phospho-alpha-D-ribose 1-diphosphate. ATP + D-Ribose 5-phosphate <=> AMP + 5-Phospho-alpha-D-ribose 1-diphosphate (R01049, EC 2.7.6.1). Catalysed by ribose-phosphate pyrophosphokinase: FORMA_08390.
  D-Ribose 5-phosphate <=> D-Ribulose 5-phosphate (R01056, EC 5.3.1.6). Catalysed by ribose 5-phosphate isomerase B: FORMA_11870.
  D-Glyceraldehyde 3-phosphate + Sedoheptulose 7-phosphate <=> D-Erythrose 4-phosphate + D-Fructose 6-phosphate. Sedoheptulose 7-phosphate + D-Glyceraldehyde 3-phosphate <=> D-Erythrose 4-phosphate + D-Fructose 6-phosphate (R08575, EC 2.2.1.2). Catalysed by transaldolase: FORMA_18740.
  D-Fructose 6-phosphate <=> D-Fructose 1,6-bisphosphate. D-Fructose 1,6-bisphosphate + H2O <=> D-Fructose 6-phosphate + Orthophosphate (R00762, EC 3.1.3.11). Catalysed by fructose-1,6-bisphosphatase I: FORMA_08260.
  2-Oxoadipate <=> Glutaryl-CoA. 2-Oxoadipate + CoA + NAD+ <=> Glutaryl-CoA + CO2 + NADH + H+ (R01933, EC 1.2.1.-). Catalysed by dihydrolipoyl dehydrogenase: FORMA_00540, FORMA_00830; 2-oxoglutarate dehydrogenase E2 component (dihydrolipoamide succinyltransferase): FORMA_13590, FORMA_15460.
  Glutaryl-CoA <=> Crotonoyl-CoA. Glutaryl-CoA + Electron-transferring flavoprotein <=> Crotonoyl-CoA + Reduced electron-transferring flavoprotein + CO2 (R02488, EC 1.3.8.6). Catalysed by glutaryl-CoA dehydrogenase: FORMA_04850.
  Indole <=> L-Tryptophan. L-Serine + Indole <=> L-Tryptophan + H2O (R00674, EC 4.2.1.20). Catalysed by tryptophan synthase alpha chain: FORMA_06280; tryptophan synthase beta chain: FORMA_06270.
  Prephenate <=> 3-(4-Hydroxyphenyl)pyruvate. Prephenate + NAD+ <=> 3-(4-Hydroxyphenyl)pyruvate + CO2 + NADH + H+ (R01728, EC 1.3.1.12). Catalysed by prephenate dehydrogenase: FORMA_09370.
  Isocitrate <=> Oxalosuccinate. Isocitrate + NADP+ <=> Oxalosuccinate + NADPH + H+ (R01899, EC 1.1.1.42). Catalysed by isocitrate dehydrogenase: FORMA_03250.
  Oxalosuccinate <=> 2-Oxoglutarate. Oxalosuccinate <=> 2-Oxoglutarate + CO2 (R00268, EC 1.1.1.42). Catalysed by isocitrate dehydrogenase: FORMA_03250.
  (S)-Malate <=> Fumarate. (S)-Malate <=> Fumarate + H2O (R01082, EC 4.2.1.2). Catalysed by fumarate hydratase, class II: FORMA_16510.
  D-Glucose 1-phosphate <=> alpha-D-Glucose 6-phosphate (R00959, EC 5.4.2.2). Catalysed by phosphoglucomutase: FORMA_17070.
  alpha-D-Glucose 6-phosphate <=> beta-D-Glucose 6-phosphate (R02739, EC 5.3.1.9). Catalysed by glucose-6-phosphate isomerase: FORMA_14140.
  alpha-D-Glucose 6-phosphate <=> beta-D-Fructose 6-phosphate (R02740, EC 5.3.1.9). Catalysed by glucose-6-phosphate isomerase: FORMA_14140.
  alpha-D-Glucose 6-phosphate <=> D-Fructose 6-phosphate (R13199, EC 5.3.1.9). Catalysed by glucose-6-phosphate isomerase: FORMA_14140.
  D-Glucose 1-phosphate <=> D-Glucose 6-phosphate (R08639, EC 5.4.2.2). Catalysed by phosphoglucomutase: FORMA_17070.
  D-Glucose 6-phosphate <=> D-Fructose 6-phosphate (R00771, EC 5.3.1.9). Catalysed by glucose-6-phosphate isomerase: FORMA_14140.
  Succinate <=> Succinyl-CoA. ATP + Succinate + CoA <=> ADP + Orthophosphate + Succinyl-CoA (R00405, EC 6.2.1.5). Catalysed by succinyl-CoA synthetase alpha subunit: FORMA_00030; succinyl-CoA synthetase beta subunit: FORMA_01800.
  Succinate <=> Fumarate. Quinone + Succinate <=> Hydroquinone + Fumarate (R02164, EC 1.3.5.1). Catalysed by succinate dehydrogenase flavoprotein subunit: FORMA_09200; succinate dehydrogenase iron-sulfur subunit: FORMA_09210; succinate dehydrogenase cytochrome b subunit: FORMA_09190.
  L-Threonine <=> Glycine. L-Threonine <=> Glycine + Acetaldehyde (R00751, EC 4.1.2.48). Catalysed by threonine aldolase: FORMA_16550.
  L-Threonine <=> 2-Oxobutanoate. L-Threonine <=> 2-Oxobutanoate + Ammonia (R00996, EC 4.3.1.19). Catalysed by threonine dehydratase: FORMA_18940.
  Links Echinenone and 3'-Hydroxyechinenone. Echinenone + 2 Reduced ferredoxin + H+ + Oxygen <=> 3'-Hydroxyechinenone + 2 Oxidized ferredoxin + H2O (R07561, EC 1.14.15.24). Catalysed by beta-carotene 3-hydroxylase: FORMA_06010.
  Links 3'-Hydroxyechinenone and Adonixanthin. 3'-Hydroxyechinenone + 2 Reduced ferredoxin + H+ + Oxygen <=> Adonixanthin + 2 Oxidized ferredoxin + H2O (R07569, EC 1.14.15.24). Catalysed by beta-carotene 3-hydroxylase: FORMA_06010.
  Echinenone <=> 3-Hydroxyechinenone. Echinenone + 2 Reduced ferredoxin + H+ + Oxygen <=> 3-Hydroxyechinenone + 2 Oxidized ferredoxin + H2O (R07562, EC 1.14.15.24). Catalysed by beta-carotene 3-hydroxylase: FORMA_06010.
  3-Hydroxyechinenone <=> Adonixanthin. 3-Hydroxyechinenone + 2 Reduced ferredoxin + H+ + Oxygen <=> Adonixanthin + 2 Oxidized ferredoxin + H2O (R07570, EC 1.14.15.24). Catalysed by beta-carotene 3-hydroxylase: FORMA_06010.
  Fe-coproporphyrin III <=> Coproporphyrin III. Fe-coproporphyrin III + 2 H+ <=> Coproporphyrin III + Fe2+ (R11329, EC 4.99.1.9). Catalysed by protoporphyrin/coproporphyrin ferrochelatase: FORMA_12800.
  Aminofructose 6-phosphate <=> Iminoerythrose 4-phosphate. Aminofructose 6-phosphate + D-Ribose 5-phosphate <=> Iminoerythrose 4-phosphate + Sedoheptulose 7-phosphate (R06590, EC 2.2.1.1). Catalysed by transketolase: FORMA_05900, FORMA_05910.
  AMP <=> ADP. ATP + AMP <=> 2 ADP (R00127, EC 2.7.4.3). Catalysed by adenylate kinase: FORMA_08090.
  IMP <=> 1-(5'-Phosphoribosyl)-5-formamido-4-imidazolecarboxamide. IMP + H2O <=> 1-(5'-Phosphoribosyl)-5-formamido-4-imidazolecarboxamide (R01127, EC 3.5.4.10). Catalysed by phosphoribosylaminoimidazolecarboxamide formyltransferase / IMP cyclohydrolase: FORMA_14690.
  IMP <=> Xanthosine 5'-phosphate. IMP + NAD+ + H2O <=> Xanthosine 5'-phosphate + NADH + H+ (R01130, EC 1.1.1.205). Catalysed by IMP dehydrogenase: FORMA_06080.
  Xanthosine 5'-phosphate <=> Xanthosine. Xanthosine 5'-phosphate + H2O <=> Xanthosine + Orthophosphate (R02719, EC 3.1.3.5). Catalysed by 5'-nucleotidase: FORMA_03070; 5'/3'-nucleotidase: FORMA_04020.
  Xanthosine <=> Xanthine. Xanthosine + Orthophosphate <=> Xanthine + alpha-D-Ribose 1-phosphate (R02297, EC 2.4.2.1). Catalysed by purine-nucleoside phosphorylase: FORMA_08640.
  L-Asparagine <=> L-Aspartate. L-Asparagine + H2O <=> L-Aspartate + Ammonia (R00485, EC 3.5.1.1). Catalysed by L-asparaginase: FORMA_13930.
  L-Asparagine <=> L-Aspartate. ATP + L-Aspartate + L-Glutamine + H2O <=> AMP + Diphosphate + L-Asparagine + L-Glutamate (R00578, EC 6.3.5.4). Catalysed by asparagine synthase (glutamine-hydrolysing): FORMA_05420.
  N-Acetylornithine <=> L-Ornithine. N-Acetylornithine + H2O <=> Acetate + L-Ornithine (R00669, EC 3.5.1.16). Catalysed by acetylornithine deacetylase: FORMA_09760.
  5-Phosphoribosylamine <=> 5-Phospho-alpha-D-ribose 1-diphosphate. 5-Phosphoribosylamine + Diphosphate + L-Glutamate <=> L-Glutamine + 5-Phospho-alpha-D-ribose 1-diphosphate + H2O (R01072, EC 2.4.2.14). Catalysed by amidophosphoribosyltransferase: FORMA_11430.
  L-Leucine <=> 4-Methyl-2-oxopentanoate. L-Leucine + 2-Oxoglutarate <=> 4-Methyl-2-oxopentanoate + L-Glutamate (R01090, EC 2.6.1.42). Catalysed by branched-chain amino acid aminotransferase: FORMA_03800, FORMA_08180.
  alpha-D-Glucose <=> beta-D-Glucose (R01602, EC 5.1.3.3). Catalysed by aldose 1-epimerase: FORMA_02160, FORMA_02340.
  beta-D-Glucose <=> beta-D-Glucose 6-phosphate. Polyphosphate + beta-D-Glucose <=> Polyphosphate + beta-D-Glucose 6-phosphate (R02187, EC 2.7.1.63). Catalysed by polyphosphate glucokinase: FORMA_00880.
  alpha-D-Glucose <=> alpha-D-Glucose 6-phosphate. Polyphosphate + alpha-D-Glucose <=> Polyphosphate + alpha-D-Glucose 6-phosphate (R02189, EC 2.7.1.63). Catalysed by polyphosphate glucokinase: FORMA_00880.
  N-Acetylornithine <=> N-Acetyl-L-glutamate 5-semialdehyde. N-Acetylornithine + 2-Oxoglutarate <=> N-Acetyl-L-glutamate 5-semialdehyde + L-Glutamate (R02283, EC 2.6.1.11). Catalysed by acetylornithine/N-succinyldiaminopimelate aminotransferase: FORMA_01300, FORMA_09790.
  Prunasin <=> Mandelonitrile. Prunasin + H2O <=> Mandelonitrile + D-Glucose (R02558, EC 3.2.1.21). Catalysed by beta-glucosidase: FORMA_07150, FORMA_09630.
  Prunasin <=> Amygdalin. Prunasin + D-Glucose <=> Amygdalin + H2O (R02985, EC 3.2.1.21). Catalysed by beta-glucosidase: FORMA_07150, FORMA_09630.
  (S)-3-Hydroxybutanoyl-CoA <=> Crotonoyl-CoA. (S)-3-Hydroxybutanoyl-CoA <=> Crotonoyl-CoA + H2O (R03026, EC 4.2.1.150). Catalysed by short-chain-enoyl-CoA hydratase: FORMA_12840.
  5-Phosphoribosylamine <=> 5'-Phosphoribosylglycinamide. ATP + 5-Phosphoribosylamine + Glycine <=> ADP + Orthophosphate + 5'-Phosphoribosylglycinamide (R04144, EC 6.3.4.13). Catalysed by phosphoribosylamine---glycine ligase: FORMA_12320.
  5'-Phosphoribosylglycinamide <=> 5'-Phosphoribosyl-N-formylglycinamide. 10-Formyltetrahydrofolate + 5'-Phosphoribosylglycinamide <=> Tetrahydrofolate + 5'-Phosphoribosyl-N-formylglycinamide (R04325, EC 2.1.2.2). Catalysed by phosphoribosylglycinamide formyltransferase 1: FORMA_11460.
  5'-Phosphoribosyl-N-formylglycinamide <=> 2-(Formamido)-N1-(5'-phosphoribosyl)acetamidine. ATP + 5'-Phosphoribosyl-N-formylglycinamide + L-Glutamine + H2O <=> ADP + Orthophosphate + 2-(Formamido)-N1-(5'-phosphoribosyl)acetamidine + L-Glutamate (R04463, EC 6.3.5.3). Catalysed by phosphoribosylformylglycinamidine synthase: FORMA_17010.
  2-(Formamido)-N1-(5'-phosphoribosyl)acetamidine <=> Aminoimidazole ribotide. ATP + 2-(Formamido)-N1-(5'-phosphoribosyl)acetamidine <=> ADP + Orthophosphate + Aminoimidazole ribotide (R04208, EC 6.3.3.1). Catalysed by phosphoribosylformylglycinamidine cyclo-ligase: FORMA_03900.
  Aminoimidazole ribotide <=> 5-Carboxyamino-1-(5-phospho-D-ribosyl)imidazole. ATP + Aminoimidazole ribotide + HCO3- <=> ADP + Orthophosphate + 5-Carboxyamino-1-(5-phospho-D-ribosyl)imidazole (R07404, EC 6.3.4.18). Catalysed by 5-(carboxyamino)imidazole ribonucleotide synthase: FORMA_08100.
  5-Carboxyamino-1-(5-phospho-D-ribosyl)imidazole <=> 1-(5-Phospho-D-ribosyl)-5-amino-4-imidazolecarboxylate (R07405, EC 5.4.99.18). Catalysed by 5-(carboxyamino)imidazole ribonucleotide mutase: FORMA_08110.
  1-(5-Phospho-D-ribosyl)-5-amino-4-imidazolecarboxylate <=> 1-(5'-Phosphoribosyl)-5-amino-4-(N-succinocarboxamide)-imidazole. ATP + 1-(5-Phospho-D-ribosyl)-5-amino-4-imidazolecarboxylate + L-Aspartate <=> ADP + Orthophosphate + 1-(5'-Phosphoribosyl)-5-amino-4-(N-succinocarboxamide)-imidazole (R04591, EC 6.3.2.6). Catalysed by phosphoribosylaminoimidazole-succinocarboxamide synthase: FORMA_19140.
  1-(5'-Phosphoribosyl)-5-amino-4-(N-succinocarboxamide)-imidazole <=> 1-(5'-Phosphoribosyl)-5-amino-4-imidazolecarboxamide. 1-(5'-Phosphoribosyl)-5-amino-4-(N-succinocarboxamide)-imidazole <=> Fumarate + 1-(5'-Phosphoribosyl)-5-amino-4-imidazolecarboxamide (R04559, EC 4.3.2.2). Catalysed by adenylosuccinate lyase: FORMA_17310.
  1-(5'-Phosphoribosyl)-5-amino-4-imidazolecarboxamide <=> 1-(5'-Phosphoribosyl)-5-formamido-4-imidazolecarboxamide. 10-Formyltetrahydrofolate + 1-(5'-Phosphoribosyl)-5-amino-4-imidazolecarboxamide <=> Tetrahydrofolate + 1-(5'-Phosphoribosyl)-5-formamido-4-imidazolecarboxamide (R04560, EC 2.1.2.3). Catalysed by phosphoribosylaminoimidazolecarboxamide formyltransferase / IMP cyclohydrolase: FORMA_14690.
  2-Octaprenyl-6-methoxy-1,4-benzoquinone <=> 2-Octaprenyl-3-methyl-6-methoxy-1,4-benzoquinone. 2-Octaprenyl-6-methoxy-1,4-benzoquinone + S-Adenosyl-L-methionine <=> 2-Octaprenyl-3-methyl-6-methoxy-1,4-benzoquinone + S-Adenosyl-L-homocysteine (R04990). Catalysed by demethylmenaquinone methyltransferase / 2-methoxy-6-polyprenyl-1,4-benzoquinol methylase: FORMA_07000.
  (S)-3-Methyl-2-oxopentanoic acid + Enzyme N6-(lipoyl)lysine <=> [Dihydrolipoyllysine-residue (2-methylpropanoyl)transferase] S-(2-methylbutanoyl)dihydrolipoyllysine + CO2 (R04225, EC 1.2.4.4). Catalysed by 2-oxoisovalerate dehydrogenase E1 component: FORMA_16470.
  Prephytoene diphosphate <=> all-trans-Phytoene + Diphosphate (R07270, EC 2.5.1.32). Catalysed by 15-cis-phytoene synthase: FORMA_06000.
  Enzyme N6-(dihydrolipoyl)lysine + NAD+ <=> Enzyme N6-(lipoyl)lysine + NADH + H+ (R07618, EC 1.8.1.4). Catalysed by dihydrolipoyl dehydrogenase: FORMA_00540, FORMA_00830.

[Modules complete in this genome]
  Lysine biosynthesis, DAP aminotransferase pathway, aspartate => lysine (M00527)
  Valine/isoleucine biosynthesis, pyruvate => valine / 2-oxobutanoate => isoleucine (M00019)
  Tryptophan biosynthesis, chorismate => tryptophan (M00023)
  C10-C20 isoprenoid biosynthesis, bacteria (M00364)
  Histidine biosynthesis, PRPP => histidine (M00026)
  Threonine biosynthesis, aspartate => homoserine => threonine (M00018)
  Heme biosynthesis, plants and bacteria, glutamate => heme (M00121)
  Lycopene biosynthesis, geranylgeranyl-PP => lycopene (M00097)
  Leucine biosynthesis, 2-oxoisovalerate => 2-oxoisocaproate (M00432)
  dTDP-L-Rha biosynthesis, Glc-1P => dTDP-L-Rha (M00793)
